One subsystem of AGORA2 Campylobacter jejuni subsp jejuni 2008 1025, a genome-scale metabolic model of Campylobacter jejuni subsp jejuni 2008 1025, version 2.01: 3 reactions and 1 gene.

1. 3-Hydroxy-OPC4-CoA :NAD+ Oxidoreductase
   3-Hydroxy-OPC4-CoA + NAD+ <-> 3-Oxo-OPC4-CoA + H+ + NADH  (cytosol)
   Genes: WP_002891138.1

2. 3-Hydroxy-OPC6-CoA:NAD+ Oxidoreductase
   3-Hydroxy-OPC6-CoA + NAD+ <-> 3-Oxo-OPC6-CoA + H+ + NADH  (cytosol)
   Genes: WP_002891138.1

3. 3-Hydroxy-OPC8-CoA:NAD+ Oxidoreductase
   3-Hydroxy-OPC8-CoA + NAD+ <-> 3-Oxo-OPC8-CoA + H+ + NADH  (cytosol)
   Genes: WP_002891138.1

Subsystem: Fatty acid biosynthesis